Path2Models BMID000000142026: Biotin metabolism
Organism: Synechococcus sp. (strain WH8102)
17 reactions and 12 genes.
The model assigns no subsystems; reactions are grouped by the KEGG pathway of their KEGG reaction, so a group may be only a fragment of its pathway. Arrows are two-way because the pipeline did not curate directions.

1. Biotinyl-5'-AMP:apo-[carboxylase] ligase (AMP-forming) (MNXR48741_i), EC 6.3.4.10, 6.3.4.11, 6.3.4.15, 6.3.4.9
   H(+) + AMP + Holo-[carboxylase] ⇌ biotinyl-5'-AMP + Apo-[carboxylase]  (intracellular)
   Genes: SYNW1876
   KEGG R05145

2. biotin:CoA ligase (AMP-forming) (MNXR934_i), EC 6.2.1.11, 6.3.4.10, 6.3.4.11, 6.3.4.15, 6.3.4.9
   H(+) + ATP + biotin ⇌ diphosphate(3-) + biotinyl-5'-AMP  (intracellular)
   Genes: SYNW1876
   KEGG R01074

3. 7,8-Diaminononanoate:carbon-dioxide cyclo-ligase (MNXR1455_i), EC 6.3.3.3
   3 H(+) + dethiobiotin(1-) + ADP + phosphate ⇌ 7,8-diaminononanoate cation + CO(2) + ATP  (intracellular)
   Genes: SYNW0631
   KEGG R03182

4. 6-Carboxyhexanoyl-CoA:L-alanine C-carboxyhexanoyltransferase (decarboxylating) (MNXR733_i), EC 2.3.1.47
   H(+) + L-alanine zwitterion + pimeloyl-CoA(5-) ⇌ 8-amino-7-oxononanoic acid zwitterion + CoA + CO(2)  (intracellular)
   Genes: SYNW0634
   KEGG R03210

5. S-Adenosyl-L-methionine:8-amino-7-oxononanoate aminotransferase (MNXR700_i), EC 2.6.1.62
   8-amino-7-oxononanoic acid zwitterion + S-adenosyl-L-methionine ⇌ 7,8-diaminononanoate cation + S-adenosyl-4-methylthio-2-oxobutanoate  (intracellular)
   Genes: SYNW0629
   KEGG R03231

6. RXN-11484.c (MNXR61376_i), EC 2.3.1.47
   8-amino-7-oxononanoic acid zwitterion + CO(2) + holo-[acyl-carrier protein] ⇌ Pimelyl-[acyl-carrier protein] + L-alanine zwitterion  (intracellular)
   Genes: SYNW0634
   KEGG R10124

7. glutaryl-[acp]-methyl-ester:malonyl-[acyl-carrier protein] C-acyltransferase (decarboxylating) (MNXR61371_i), EC 2.3.1.179, 2.3.1.41
   CO(2) + holo-[acyl-carrier protein] + 3-Ketopimeloyl-[acp] methyl ester ⇌ carboxyacetyl-[acyl-carrier protein] + Glutaryl-[acp] methyl ester  (intracellular)
   Genes: SYNW0142 or SYNW0401
   KEGG R10119

8. glutaryl-[acp]-methyl-ester:NADP+ oxidoreductase (MNXR61370_i), EC 1.3.1.10
   H(+) + NADPH + Enoylglutaryl-[acp] methyl ester ⇌ NADP(+) + Glutaryl-[acp] methyl ester  (intracellular)
   Genes: SYNW0225
   KEGG R10118

9. 3-hydroxyglutaryl-[acp]-methyl-ester:NADP+ oxidoreductase (MNXR61368_i), EC 1.1.1.100
   H(+) + NADPH + 3-Ketoglutaryl-[acp] methyl ester ⇌ NADP(+) + 3-Hydroxyglutaryl-[acp] methyl ester  (intracellular)
   Genes: SYNW1852
   KEGG R10116

10. 3-hydroxyglutaryl-[acp]-methyl-ester hydro-lyase (MNXR61369_i), EC 4.2.1.59
   H2O + Enoylglutaryl-[acp] methyl ester ⇌ 3-Hydroxyglutaryl-[acp] methyl ester  (intracellular)
   Genes: SYNW0557
   KEGG R10117

11. 3-hydroxypimeloyl-[acp]-methyl-ester:NADP+ oxidoreductase (MNXR61372_i), EC 1.1.1.100
   H(+) + NADPH + 3-Ketopimeloyl-[acp] methyl ester ⇌ NADP(+) + 3-Hydroxypimeloyl-[acp] methyl ester  (intracellular)
   Genes: SYNW1852
   KEGG R10120

12. 3-hydroxypimeloyl-[acp]-methyl-ester hydro-lyase (MNXR61373_i), EC 4.2.1.59
   H2O + Enoylpimeloyl-[acp] methyl ester ⇌ 3-Hydroxypimeloyl-[acp] methyl ester  (intracellular)
   Genes: SYNW0557
   KEGG R10121

13. pimelyl-[acyl-carrier protein]-methyl-ester:NADP+ oxidoreductase (MNXR61374_i), EC 1.3.1.10
   H(+) + NADPH + Enoylpimeloyl-[acp] methyl ester ⇌ Pimelyl-[acyl-carrier protein] methyl ester + NADP(+)  (intracellular)
   Genes: SYNW0225
   KEGG R10122

14. S-adenosyl-L-methionine:malonyl-CoA O-methyltransferase (MNXR61181_i), EC 2.1.1.197
   H(+) + S-adenosyl-L-homocysteine + Malonyl-[acp] methyl ester ⇌ S-adenosyl-L-methionine + carboxyacetyl-[acyl-carrier protein]  (intracellular)
   Genes: SYNW0632
   KEGG R09543

15. dethiobiotin:sulfur sulfurtransferase (MNXR59220_i), EC 2.8.1.6
   2 H(+) + dethiobiotin(1-) + 2 S-adenosyl-L-methionine + 2 e(-) + a sulfur acceptor ⇌ biotin + 2 5'-deoxyadenosine + 2 L-methionine zwitterion  (intracellular)
   Genes: SYNW0933
   KEGG R01078

16. malonyl-[acyl-carrier protein]-methyl-ester:malonyl-[acyl-carrier protein] C-acyltransferase (MNXR61367_i), EC 2.3.1.179, 2.3.1.41
   CO(2) + holo-[acyl-carrier protein] + 3-Ketoglutaryl-[acp] methyl ester ⇌ carboxyacetyl-[acyl-carrier protein] + Malonyl-[acp] methyl ester  (intracellular)
   Genes: SYNW0142 or SYNW0401
   KEGG R10115

17. R04869 (MNXR59728_i), EC 3.4.-.-
   2 H2O + Holo-[carboxylase] ⇌ Biocytin + 2 a peptide  (intracellular)
   Genes: SYNW1082
   KEGG R04869